D-Glutamine and D-glutamate metabolism in Neisseria meningitidis
Subsystem of 487.517 (emmamglass/Bacterial_Pathogens_GENRE_Database), a genome-scale metabolic model of Neisseria meningitidis. It holds 3 reactions and 4 genes.
The model file names no subsystems; reactions are grouped by the subsystem or pathway that their identifiers have in BiGG, VMH, KEGG or MetaCyc, so a group may be only a fragment of its pathway.
Identifiers like nmp:NMBB_0464 are KEGG genes, often of other species, which seem to stand in for this genome's matching genes.

reaction | equation | compartment | EC | gene rule | PMID
rxn02286_c: UDP-N-acetylmuramate:L-alanine ligase (ADP-forming) | UDP-MurNAc + ATP + L-Alanine => UDP-N-acetylmuramoyl-L-alanine + ADP + Phosphate + H+ | cytosol | 6.3.2.8 | nmp:NMBB_0464 or sti:Sthe_1991 | -
rxn02008_c: UDP-N-acetylmuramoyl-L-alanine:D-glutamate ligase(ADP-forming) | D-Glutamate + UDP-N-acetylmuramoyl-L-alanine + ATP => UDP-N-acetylmuramoyl-L-alanyl-D-glutamate + ADP + Phosphate + H+ | cytosol | 6.3.2.9 | nmw:NMAA_1515 | -
rxn00193_c: Glutamate Racemase | L-Glutamate <=> D-Glutamate | cytosol | 5.1.1.3 | nme:NMB0458 | -

Genes: nmp:NMBB_0464, sti:Sthe_1991, nmw:NMAA_1515, nme:NMB0458